Reactions with no subsystem in an organism or community that the file does not name
Subsystem of SRR9205931.asm1 (Gibbons-Lab/2021_microbiome_course_data), a genome-scale metabolic model of an organism or community that the file does not name. It holds 44 reactions and 31 genes.

- NADH + Phenylacetaldehyde <=> NAD+ + Phenylethyl alcohol in the cytosol. Aryl alcohol dehydrogenase, encoded by k141_73_190.
- 3'-Phosphoadenylylselenate + Reduced thioredoxin => 2 H+ + Adenosine 3',5'-bisphosphate + Selenite + Oxidized thioredoxin in the cytosol. Phosphoadenylyl selenate reductase  thioredoxin, encoded by k141_16_56 or k141_56_223.
- 5-amino-1-(5-phospho-D-ribosyl)imidazole + S-Adenosyl-L-methionine => 4-Amino-2-methyl-5-phosphomethylpyrimidine + Carbon monoxide + 5'-Deoxyadenosine + Formate + H+ + L-Methionine in the cytosol. Phosphomethylpyrimidine synthase, encoded by k141_5_18.
- 4-Amino-2-methyl-5-phosphomethylpyrimidine + ATP => 2-Methyl-4-amino-5-hydroxymethylpyrimidine diphosphate + ADP + H+ in the cytosol. 4-amino-5-hydroxymethyl-2-methylpyrimidine 5-phosphotransferase (ATP), no gene assigned.
- 0.000223 10-Formyltetrahydrofolate + 0.513689 L-Alanine + 0.000223 S-Adenosyl-L-methionine + 0.295792 L-Arginine + 0.241055 L-Asparagine + 0.241055 L-Aspartate + 54.1248 ATP + 0.005205 Calcium + 0.005205 Chloride + 0.000576 CoA + 0.0001 Co2+ + 0.133508 CTP + 0.000709 Copper + 0.09158 L-Cysteine + 0.026166 DATP + 0.027017 DCTP + 0.027017 DGTP + 0.026166 DTTP + 0.000223 FAD + 0.006715 Fe2+ + 0.007808 Iron (Fe3+) + 0.26316 L-Glutamine + 0.26316 L-Glutamate + 0.612638 Glycine + 0.215096 GTP + 48.6015 H2O + 0.094738 L-Histidine + 0.290529 L-Isoleucine + 0.195193 Potassium + 0.450531 L-Leucine + 0.343161 L-Lysine + 0.153686 L-Methionine + 0.008675 Magnesium + 0.000223 5,10-Methylenetetrahydrofolate + 0.000691 Manganese + 0.0001 Menaquinol 8 + 0.001831 NAD+ + 0.000447 NADP+ + 0.185265 L-Phenylalanine + 0.221055 L-Proline + 0.000223 Pyridoxal 5'-phosphate + 0.000223 Riboflavin C17H20N4O6 + 0.215792 L-Serine + 0.004338 Sulfate + 0.000223 5,6,7,8-Tetrahydrofolate + 0.000223 Thiamine diphosphate + 0.253687 L-Threonine + 0.056843 L-Tryptophan + 0.137896 L-Tyrosine + 0.1 Undecaprenyl-diphospho-N-acetylmuramoyl-(N-acetylglucosamine)-L-ala-D-glu-meso-2,6-diaminopimeloyl-D-ala-D-ala + 0.144104 UTP + 0.423162 L-Valine + 0.000341 Zinc => 53.95 ADP + 53.95 H+ + 53.9457 Phosphate + 0.773903 Diphosphate in the cytosol. Biomass reaction, no gene assigned.
- Chorismate + Ammonia => Anthranilate + H2O + Pyruvate in the cytosol. Anthranilate synthase (NH3), encoded by k141_19_17 and k141_19_18.
- 2 H+ + Pyruvate + Thiamine diphosphate => 2-(alpha-Hydroxyethyl)thiamine diphosphate + CO2 in the cytosol. Pyruvate acetaldehydetransferase (decarboxylating), encoded by k141_68_58.
- 2-(alpha-Hydroxyethyl)thiamine diphosphate + 2-Oxobutanoate => (S)-2-Aceto-2-hydroxybutanoate + H+ + Thiamine diphosphate in the cytosol. 2-aceto-2-hydroxybutanoate synthase, encoded by k141_68_58.
- 2-(alpha-Hydroxyethyl)thiamine diphosphate <=> Acetaldehyde + Thiamine diphosphate in the cytosol. PDC, no gene assigned.
- 2-(alpha-Hydroxyethyl)thiamine diphosphate + Pyruvate => (S)-2-Acetolactate + H+ + Thiamine diphosphate in the cytosol. Acetolactate synthase, encoded by k141_68_58.
- 2 H+ + NADH + Ammonia + Pyruvate => L-Alanine + H2O + NAD+ in the cytosol. L-alanine dehydrogenase, encoded by k141_20_44.
- L-Aspartate + H2O + O2 => Hydrogen peroxide + H+ + Ammonia + Oxaloacetate in the cytosol. L-aspartate oxidase (deaminating; oxaloacetate), encoded by k141_10_34.
- 2 Hydrogen peroxide => 2 H2O + O2 in the periplasm. Catalase  periplasm, encoded by k141_27_71.
- ATP + Ammonia + UTP => ADP + CTP + H+ + Phosphate in the cytosol. CTP synthase (NH3), encoded by k141_5_69.
- N2-Formyl-N1-(5-phospho-D-ribosyl)glycinamide + 2 H+ + 5,6,7,8-Tetrahydrofolate => N1-(5-Phospho-D-ribosyl)glycinamide + H2O + 5,10-Methenyltetrahydrofolate in the cytosol. FGFT, encoded by k141_25_132 or k141_74_99.
- Flavodoxin (oxidized) - obsolete + H+ + NADPH => Flavodoxin (reduced) - obsolete + NADP+ in the cytosol. Flavodoxin reductase (NADPH) (EC 1.19.1.1), encoded by k141_61_25. KEGG R11485; MetaNetX MNXR99598.
- D-Galactose <=> Alpha D galactose in the cytosol. Aldose 1 epimerase, encoded by k141_56_290.
- Alpha D galactose + ATP => ADP + Alpha-D-Galactose 1-phosphate + H+ in the cytosol. Galactokinase, encoded by k141_56_288.
- ATP + L-Glutamate + Ammonia => ADP + L-Glutamine + Phosphate in the cytosol. Glutamine synthetase, encoded by k141_39_57 or k141_73_33.
- ATP + L-Glutamate + TRNA (Glu) => AMP + L-Glutamyl-tRNA(Glu) + Diphosphate in the cytosol. Glutamyl tRNA synthetase, encoded by k141_71_177.
- L-Histidinol + NAD+ => 2 H+ + L-Histidinal + NADH in the cytosol. Histidinol dehydrogenase, encoded by k141_56_215.
- H2O + L-Histidinal + NAD+ => H+ + L-Histidine + NADH in the cytosol. Histidinal dehydrogenase, encoded by k141_56_215.
- H2O + 4 Porphobilinogen => 4 H+ + Hydroxymethylbilane + 4 Ammonia in the cytosol. Hydroxymethylbilane synthase, no gene assigned.
- 2-C-methyl-D-erythritol 2,4-cyclodiphosphate + 2 Reduced ferredoxin + H+ => 2 Oxidized ferredoxin + 1-hydroxy-2-methyl-2-(E)-butenyl 4-diphosphate + H2O in the cytosol. 2C-methyl-D-erythritol 2,4 cyclodiphosphate dehydratase (FRDX), encoded by k141_14_92.
- Hydrogen peroxide + H+ + NADH => 2 H2O + NAD+ in the cytosol. NADH peroxidase (EC 1.11.1.1), encoded by k141_18_9 or (k141_14_111 and k141_14_112). Rhea 18509, 18510; KEGG R00090; MetaNetX MNXR101879.
- H+ + NADH + O2 => Hydrogen peroxide + NAD+ in the cytosol. NADH oxidase (EC 1.6.3.1, 1.6.3.3), encoded by k141_18_9. Rhea 11264, 11265; KEGG R07171; MetaNetX MNXR102010.
- H+ + O-Succinylbenzoyl-CoA => 1,4-Dihydroxy-2-naphthoyl-CoA + H2O in the cytosol. Naphthoate synthase a, encoded by k141_52_9.
- 1,4-Dihydroxy-2-naphthoyl-CoA + H2O => CoA + 1,4-Dihydroxy-2-naphthoate + H+ in the cytosol. Naphthoate synthase b, no gene assigned.
- NAD+ + O-Phospho-4-hydroxy-L-threonine => 2-Amino-3-oxo-4-phosphonooxybutyrate + H+ + NADH in the cytosol. Pyrodoxine-5-phosphate synthase a, encoded by k141_11_39.
- 2-Amino-3-oxo-4-phosphonooxybutyrate + H+ => 3-Amino-2-oxopropyl phosphate + CO2 in the cytosol. Pyrodoxine-5-phosphate synthase b, no gene assigned.
- 3-Amino-2-oxopropyl phosphate + 1-deoxy-D-xylulose 5-phosphate <=> 2 H2O + H+ + Pyridoxine 5'-phosphate + Phosphate in the cytosol. Pyrodoxine-5-phosphate synthase c, encoded by k141_47_56.
- C'-(3-Indolyl)-glycerol 3-phosphate => Glyceraldehyde 3-phosphate + Indole in the cytosol. Tryptophan synthase, encoded by k141_19_16 and k141_19_22.
- Indole + L-Serine <=> H2O + L-Tryptophan in the cytosol. Tryptophan synthase, encoded by k141_19_16 and k141_19_22.
- Indolepyruvate + L-Phenylalanine <=> Phenylpyruvate + L-Tryptophan in the cytosol. Aromatic amino acid aminotransferase phenylalanine, encoded by k141_18_26.
- 4-Methyl-2-oxopentanoate + L-Phenylalanine <=> L-Leucine + Phenylpyruvate in the cytosol. Aromatic amino acid aminotransferase phenylalanine, encoded by k141_18_26.
- 4-Methyl-2-oxopentanoate + L-Tryptophan <=> Indolepyruvate + L-Leucine in the cytosol. Aromatic amino acid aminotransferase tryptophan, encoded by k141_18_26.
- (S)-3-Methyl-2-oxopentanoate + L-Tryptophan <=> L-Isoleucine + Indolepyruvate in the cytosol. Aromatic amino acid aminotransferase tryptophan, encoded by k141_18_26.
- (S)-3-Methyl-2-oxopentanoate + L-Phenylalanine <=> L-Isoleucine + Phenylpyruvate in the cytosol. Aromatic amino acid aminotransferase phenylalanine, encoded by k141_18_26.
- (S)-3-Methyl-2-oxopentanoate + L-Tyrosine <=> 3-(4-Hydroxyphenyl)pyruvate + L-Isoleucine in the cytosol. Aromatic amino acid aminotransferase tyrosine, encoded by k141_18_26.
- 4-Methyl-2-oxopentanoate + L-Tyrosine <=> 3-(4-Hydroxyphenyl)pyruvate + L-Leucine in the cytosol. Aromatic amino acid aminotransferase tyrosine, encoded by k141_18_26.
- Phenylpyruvate + L-Tyrosine <=> 3-(4-Hydroxyphenyl)pyruvate + L-Phenylalanine in the cytosol. Aromatic amino acid aminotransferase tyrosine, encoded by k141_18_26.
- Indolepyruvate + L-Tyrosine <=> 3-(4-Hydroxyphenyl)pyruvate + L-Tryptophan in the cytosol. Aromatic amino acid aminotransferase tyrosine, encoded by k141_18_26.
- Glyoxylate + 2 H+ + NADH + Ammonia => Glycine + H2O + NAD+ in the cytosol. Glycine oxidoreductase (NADH), encoded by k141_20_44.
- Glycine + H2O + O2 => Glyoxylate + Hydrogen peroxide + H+ + Ammonia in the cytosol. Glycine oxidase, encoded by k141_5_17.

Genes: k141_73_190, k141_68_58, k141_16_56, k141_56_223, k141_5_18, k141_20_44, k141_19_17, k141_19_18, k141_10_34, k141_27_71, k141_5_69, k141_25_132, k141_74_99, k141_61_25, k141_56_288, k141_56_290, k141_39_57, k141_73_33, k141_71_177, k141_5_17, k141_56_215, k141_14_92, k141_18_9, k141_14_111, k141_14_112, k141_52_9, k141_11_39, k141_47_56, k141_19_16, k141_19_22, k141_18_26